One subsystem of Published model iCA1273, a genome-scale metabolic model of an organism that the file does not name: 38 reactions and 28 genes.
The model file names no subsystems; reactions are grouped by the subsystem or pathway that their identifiers have in BiGG, VMH, KEGG or MetaCyc, so a group may be only a fragment of its pathway.

reaction | equation | compartment | EC | gene rule | PMID
D alanine D alanine dipeptidase | D Alanyl D alanine + H2O -> 2 D Alanine | cytosol | 3.4.13.22 | ECW_m1616 | -
murein D D endopeptidase murein3px4p periplasm | H2O + two disacharide linked murein units tripeptide crosslinked tetrapeptide A2pm >D ala middle of chain -> two linked disacharide tetrapeptide and tripeptide murein units uncrosslinked middle of chain | periplasm | - | ECW_m3454 or ECW_m2517 or ECW_m2336 | -
murein lytic transglycosylase murein4p3p periplasm | two linked disacharide tetrapeptide and tripeptide murein units uncrosslinked middle of chain -> N Acetyl D glucosamine anhydrous N Acetylmuramyl tripeptide + N Acetyl D glucosamine anhydrous N Acetylmuramyl tetrapeptide | periplasm | - | ECW_m4754 or ECW_m3024 or ECW_m2900 or ECW_m1279 or ECW_m3221 | -
N Acetyl D glucosamine anhydrous N Acetylmuramyl tripeptide amidase periplasm | N Acetyl D glucosamine anhydrous N Acetylmuramyl tripeptide + H2O -> L alanine D glutamate meso 2 6 diaminoheptanedioate + N Acetyl D glucosamine anhydrous N Acetylmuramic acid | periplasm | - | ECW_m4531 or ECW_m2663 or ECW_m3059 | -
tripeptide LalaDgluMdap transport via ABC system periplasm | L alanine D glutamate meso 2 6 diaminoheptanedioate [periplasm] + ATP [cytosol] + H2O [cytosol] -> L alanine D glutamate meso 2 6 diaminoheptanedioate [cytosol] + ADP [cytosol] + H+ [cytosol] + Phosphate [cytosol] | several | - | ECW_m1427 and ECW_m1336 and ECW_m1337 and ECW_m1338 and ECW_m1339 | -
L alanyl gamma D glutamyl meso diaminopimelate hydrolase | L alanine D glutamate meso 2 6 diaminoheptanedioate + H2O -> meso 2 6 Diaminoheptanedioate + L alanine D glutamate | cytosol | - | ECW_m1422 | -
L alanyl gamma glutamate epimerase | L alanine D glutamate <-> L alanine L glutamate | cytosol | 5.1.1.20 | ECW_m1421 | -
L alanyl gamma L glutamate peptidase | L alanine L glutamate + H2O -> L Alanine + L Glutamate | cytosol | 3.4.13.18 | ECW_m0351 | -
UDP N acetylmuramateL alanyl gamma D glutamyl meso diaminopimelate ligase | L alanine D glutamate meso 2 6 diaminoheptanedioate + ATP + UDP N acetylmuramate -> ADP + H+ + Phosphate + UDP N acetylmuramoyl L alanyl D gamma glutamyl meso 2 6 diaminopimelate | cytosol | - | ECW_m4594 | -
GlcNAc anhMurNAc transport in via proton symport periplasm | N Acetyl D glucosamine anhydrous N Acetylmuramic acid [periplasm] + H+ [periplasm] -> N Acetyl D glucosamine anhydrous N Acetylmuramic acid [cytosol] + H+ [cytosol] | several | - | ECW_m0505 | -
N Acetyl D glucosamine anhydrous N Acetylmuramyl beta 1 4 N acetylglucosaminidase | N Acetyl D glucosamine anhydrous N Acetylmuramic acid + H2O -> N Acetyl D glucosamine + 1 6 anhydrous N Acetylmuramate | cytosol | - | ECW_m1215 | -
N acetylglucosamine kinase | N Acetyl D glucosamine + ATP -> N Acetyl D glucosamine 6 phosphate + ADP + H+ | cytosol | 2.7.1.59 | ECW_m1227 | -
1 6 anhydrous N Acetylmuramate kinase | 1 6 anhydrous N Acetylmuramate + ATP + H2O -> N acetylmuramate 6 phosphate + ADP + H+ | cytosol | - | ECW_m1808 | -
GlcNAc anhMurNAc tripeptide transport in via proton symport periplasm | N Acetyl D glucosamine anhydrous N Acetylmuramyl tripeptide [periplasm] + H+ [periplasm] -> N Acetyl D glucosamine anhydrous N Acetylmuramyl tripeptide [cytosol] + H+ [cytosol] | several | - | ECW_m0505 | -
N Acetyl D glucosamine anhydrous N Acetylmuramyl tripeptide amidase | N Acetyl D glucosamine anhydrous N Acetylmuramyl tripeptide + H2O -> L alanine D glutamate meso 2 6 diaminoheptanedioate + N Acetyl D glucosamine anhydrous N Acetylmuramic acid | cytosol | - | ECW_m0107 | -
N Acetyl D glucosamine anhydrous N Acetylmuramyl tripeptide beta 1 4 N acetylglucosaminidase | N Acetyl D glucosamine anhydrous N Acetylmuramyl tripeptide + H2O -> N Acetyl D glucosamine + 1 6 anhydrous N Acetylmuramyl tripeptide | cytosol | - | ECW_m1215 | -
anhydrous N Acetylmuramyl tripeptide amidase | 1 6 anhydrous N Acetylmuramyl tripeptide + H2O -> L alanine D glutamate meso 2 6 diaminoheptanedioate + 1 6 anhydrous N Acetylmuramate | cytosol | - | ECW_m0107 | -
N Acetyl D glucosamine anhydrous N Acetylmuramyl tetrapeptide amidase periplasm | N Acetyl D glucosamine anhydrous N Acetylmuramyl tetrapeptide + H2O -> L alanine D glutamate meso 2 6 diaminoheptanedioate D alanine + N Acetyl D glucosamine anhydrous N Acetylmuramic acid | periplasm | - | ECW_m3059 or ECW_m4531 or ECW_m2663 | -
tetrapeptide L D carboxypeptidase periplasm | L alanine D glutamate meso 2 6 diaminoheptanedioate D alanine + H2O -> L alanine D glutamate meso 2 6 diaminoheptanedioate + D Alanine | periplasm | - | - | -
tetrapeptide LalaDgluMdapDala transport via ABC system periplasm | L alanine D glutamate meso 2 6 diaminoheptanedioate D alanine [periplasm] + ATP [cytosol] + H2O [cytosol] -> L alanine D glutamate meso 2 6 diaminoheptanedioate D alanine [cytosol] + ADP [cytosol] + H+ [cytosol] + Phosphate [cytosol] | several | - | ECW_m1335 and ECW_m1336 and ECW_m1337 and ECW_m1338 and ECW_m1339 | -
tetrapeptide L D carboxypeptidase | L alanine D glutamate meso 2 6 diaminoheptanedioate D alanine + H2O -> L alanine D glutamate meso 2 6 diaminoheptanedioate + D Alanine | cytosol | - | ECW_m1278 | -
UDP N acetylmuramateL alanyl gamma D glutamyl meso diaminopimelate D alanine ligase | L alanine D glutamate meso 2 6 diaminoheptanedioate D alanine + ATP + UDP N acetylmuramate -> ADP + H+ + Phosphate + UDP N acetylmuramoyl L alanyl D gamma glutamyl meso 2 6 diaminopimelate D alanine | cytosol | - | ECW_m4594 | -
UDP N acetylmuramoyl L alanyl D gamma glutamyl meso 2 6 diaminopimelate D alanine L D carboxypeptidase | H2O + UDP N acetylmuramoyl L alanyl D gamma glutamyl meso 2 6 diaminopimelate D alanine -> D Alanine + UDP N acetylmuramoyl L alanyl D gamma glutamyl meso 2 6 diaminopimelate | cytosol | - | ECW_m1278 | -
N Acetyl D glucosamine anhydrous N Acetylmuramyl tetrapeptide L D carboxypeptidase periplasmic | N Acetyl D glucosamine anhydrous N Acetylmuramyl tetrapeptide + H2O -> D Alanine + N Acetyl D glucosamine anhydrous N Acetylmuramyl tripeptide | periplasm | - | - | -
GlcNAc anhMurNAc tetrapeptide transport in via proton symport periplasm | N Acetyl D glucosamine anhydrous N Acetylmuramyl tetrapeptide [periplasm] + H+ [periplasm] -> N Acetyl D glucosamine anhydrous N Acetylmuramyl tetrapeptide [cytosol] + H+ [cytosol] | several | - | ECW_m0505 | -
N Acetyl D glucosamine anhydrous N Acetylmuramyl tetrapeptide amidase | N Acetyl D glucosamine anhydrous N Acetylmuramyl tetrapeptide + H2O -> L alanine D glutamate meso 2 6 diaminoheptanedioate D alanine + N Acetyl D glucosamine anhydrous N Acetylmuramic acid | cytosol | - | ECW_m0107 | -
N Acetyl D glucosamine anhydrous N Acetylmuramyl tetrapeptide L D carboxypeptidase | N Acetyl D glucosamine anhydrous N Acetylmuramyl tetrapeptide + H2O -> D Alanine + N Acetyl D glucosamine anhydrous N Acetylmuramyl tripeptide | cytosol | - | ECW_m1278 | -
N Acetyl D glucosamine anhydrous N Acetylmuramyl tetrapeptide beta 1 4 N acetylglucosaminidase | N Acetyl D glucosamine anhydrous N Acetylmuramyl tetrapeptide + H2O -> N Acetyl D glucosamine + 1 6 anhydrous N Acetylmuramyl tetrapeptide | cytosol | - | ECW_m1215 | -
anhydrous N Acetylmuramyl tetrapeptide amidase | 1 6 anhydrous N Acetylmuramyl tetrapeptide + H2O -> L alanine D glutamate meso 2 6 diaminoheptanedioate D alanine + 1 6 anhydrous N Acetylmuramate | cytosol | - | ECW_m0107 | -
anhydrous N Acetylmuramyl tetrapeptide L D carboxypeptidase | 1 6 anhydrous N Acetylmuramyl tetrapeptide + H2O -> D Alanine + 1 6 anhydrous N Acetylmuramyl tripeptide | cytosol | - | ECW_m1278 | -
murein D D endopeptidase murein5px4p periplasm | H2O + two disacharide linked murein units pentapeptide crosslinked tetrapeptide A2pm >D ala middle of chain -> two linked disacharide pentapeptide and tetrapeptide murein units uncrosslinked middle of chain | periplasm | - | ECW_m3454 or ECW_m2517 or ECW_m2336 | -
murein D D endopeptidase murein4px4px4p periplasm | H2O + three disacharide linked murein units tetrapeptide crosslinked tetrapeptide A2pm >D ala tetrapeptide corsslinked tetrapeptide A2pm >D ala middle of chain -> three disacharide linked murein units tetrapeptide crosslinked tetrapeptide A2pm >D ala one uncrosslinked tetrapaptide middle of chain | periplasm | - | ECW_m3454 or ECW_m2517 or ECW_m2336 | -
murein lytic transglycosylase murein4px4p4p periplasm | three disacharide linked murein units tetrapeptide crosslinked tetrapeptide A2pm >D ala one uncrosslinked tetrapaptide middle of chain -> N Acetyl D glucosamine anhydrous N Acetylmuramyl tetrapeptide + two disacharide linked murein units tetrapeptide corsslinked tetrapeptide A2pm >D ala middle of chain | periplasm | - | ECW_m4754 or ECW_m3024 or ECW_m2900 or ECW_m1279 or ECW_m3221 | -
murein D D endopeptidase murein4px4p periplasm | H2O + two disacharide linked murein units tetrapeptide corsslinked tetrapeptide A2pm >D ala middle of chain -> two linked disacharide tetrapeptide murein units uncrosslinked middle of chain | periplasm | - | ECW_m3454 or ECW_m2517 or ECW_m2336 | -
murein lytic transglycosylase murein4p4p periplasm | two linked disacharide tetrapeptide murein units uncrosslinked middle of chain -> 2 N Acetyl D glucosamine anhydrous N Acetylmuramyl tetrapeptide | periplasm | - | ECW_m4754 or ECW_m3024 or ECW_m2900 or ECW_m1279 or ECW_m3221 | -
murein L D endopeptidase murein3px3p periplasm | H2O + two disacharide linked murein units tripeptide crosslinked tripeptide A2pm >A2pm middle of chain -> two linked disacharide tripeptide murein units uncrosslinked middle of chain | periplasm | - | - | -
murein lytic transglycosylase murein3p3p periplasm | two linked disacharide tripeptide murein units uncrosslinked middle of chain -> 2 N Acetyl D glucosamine anhydrous N Acetylmuramyl tripeptide | periplasm | - | ECW_m4754 or ECW_m3024 or ECW_m2900 or ECW_m1279 or ECW_m3221 | -
murein L D endopeptidase murein5px3p periplasm | H2O + two disacharide linked murein units pentapeptide corsslinked tripeptide A2pm >A2pm middle of chain -> two linked disacharide pentapeptide and tripeptide murein units uncrosslinked middle of chain | periplasm | - | - | -

Genes: ECW_m1427, ECW_m1336, ECW_m1337, ECW_m1338, ECW_m1339, ECW_m1278, ECW_m1335, ECW_m1227, ECW_m0107, ECW_m4531, ECW_m2663, ECW_m3059, ECW_m1215, ECW_m0505, ECW_m1616, ECW_m1421, ECW_m1808, ECW_m1422, ECW_m0351, ECW_m3454, ECW_m2517, ECW_m2336, ECW_m4754, ECW_m3024, ECW_m2900, ECW_m1279, ECW_m3221, ECW_m4594

Subsystem: Murein Recycling